Pyruvate metabolism in Ligilactobacillus salivarius
Subsystem of Ligilactobacillus_salivarius_MAG_02__testmultiplegenomes.RAST.fbamodel (TheMEMOLab/SalmonMicrobialGenomeAtlas_SMGA), a genome-scale metabolic model of Ligilactobacillus salivarius. It holds 6 reactions and 11 genes.
The model file names no subsystems; reactions are grouped by the subsystem or pathway that their identifiers have in BiGG, VMH, KEGG or MetaCyc, so a group may be only a fragment of its pathway.

1. Lactate NAD plus oxidoreductase (rxn00500_c0), EC 1.1.1.28
   NAD + D-Lactate ⇌ NADH + Pyruvate + H+  (cytosol_0)
   Genes: Ligilactobacillus_salivarius_MAG_02__testmultiplegenomes.RAST.CDS.551 or Ligilactobacillus_salivarius_MAG_02__testmultiplegenomes.RAST.CDS.268 or Ligilactobacillus_salivarius_MAG_02__testmultiplegenomes.RAST.CDS.1253

2. Acetyl-CoA:formate C-acetyltransferase (rxn00157_c0), EC 2.3.1.54
   CoA + Pyruvate → Acetyl-CoA + Formate  (cytosol_0)
   Genes: Ligilactobacillus_salivarius_MAG_02__testmultiplegenomes.RAST.CDS.341

3. Pyruvate:oxygen 2-oxidoreductase (phosphorylating) (rxn00152_c0), EC 1.2.3.3
   O2 + Phosphate + Pyruvate + H+ → CO2 + H2O2 + Acetylphosphate  (cytosol_0)
   Genes: Ligilactobacillus_salivarius_MAG_02__testmultiplegenomes.RAST.CDS.296 or Ligilactobacillus_salivarius_MAG_02__testmultiplegenomes.RAST.CDS.2102 or Ligilactobacillus_salivarius_MAG_02__testmultiplegenomes.RAST.CDS.1651 or Ligilactobacillus_salivarius_MAG_02__testmultiplegenomes.RAST.CDS.710

4. Acetyl phosphate phosphohydrolase (rxn00227_c0), EC 3.6.1.7
   H2O + Acetylphosphate → Phosphate + Acetate + H+  (cytosol_0)
   Genes: Ligilactobacillus_salivarius_MAG_02__testmultiplegenomes.RAST.CDS.895

5. (S)-Lactate:ferricytochrome-c 2-oxidoreductase (rxn00145_c0), EC 1.1.2.3
   2 Cytochrome c3+ + L-Lactate ⇌ Pyruvate + 2 H+ + 2 Cytochrome c2+  (cytosol_0)
   Genes: Ligilactobacillus_salivarius_MAG_02__testmultiplegenomes.RAST.CDS.1675

6. S malate NAD plus oxidoreductase decarboxylating (rxn00159_c0), EC 1.1.1.38, 1.1.1.39
   NAD + L-Malate → NADH + CO2 + Pyruvate  (cytosol_0)
   Genes: Ligilactobacillus_salivarius_MAG_02__testmultiplegenomes.RAST.CDS.355

Genes: Ligilactobacillus_salivarius_MAG_02__testmultiplegenomes.RAST.CDS.551, Ligilactobacillus_salivarius_MAG_02__testmultiplegenomes.RAST.CDS.268, Ligilactobacillus_salivarius_MAG_02__testmultiplegenomes.RAST.CDS.1253, Ligilactobacillus_salivarius_MAG_02__testmultiplegenomes.RAST.CDS.355, Ligilactobacillus_salivarius_MAG_02__testmultiplegenomes.RAST.CDS.341, Ligilactobacillus_salivarius_MAG_02__testmultiplegenomes.RAST.CDS.296, Ligilactobacillus_salivarius_MAG_02__testmultiplegenomes.RAST.CDS.2102, Ligilactobacillus_salivarius_MAG_02__testmultiplegenomes.RAST.CDS.1651, Ligilactobacillus_salivarius_MAG_02__testmultiplegenomes.RAST.CDS.710, Ligilactobacillus_salivarius_MAG_02__testmultiplegenomes.RAST.CDS.1675, Ligilactobacillus_salivarius_MAG_02__testmultiplegenomes.RAST.CDS.895